Stanieria-Cyanosphaera (paromita98/RECONSTRUCTION-OF-GENOME-SCALE-METABOLIC-MODEL): L-leucine degradation V (oxidative Stickland reaction)
Organism: Stanieria cyanosphaera
3 reactions and 1 gene.

- 2-Oxoglutarate + L-Leucine ⇌ L-Glutamate + 4MOP in the cytosol. L-Leucine:2-oxoglutarate aminotransferase (EC 2.6.1.42), encoded by NC_019748_1_2667299_2668189.
- 2-Oxoglutarate + L-Valine ⇌ L-Glutamate + 3-Methyl-2-oxobutanoate in the cytosol. L-Valine:2-oxoglutarate aminotransferase (EC 2.6.1.42), encoded by NC_019748_1_2667299_2668189.
- 2-Oxoglutarate + L-Isoleucine ⇌ L-Glutamate + 3MOP in the cytosol. L-Isoleucine:2-oxoglutarate aminotransferase (EC 2.6.1.42), encoded by NC_019748_1_2667299_2668189.